Gut microbiome atlas model msp_1182: Fatty acid biosynthesis
Organism: Verrucomicrobia bacterium CIM:MAG 792 1 (metagenomic species pangenome msp_1182)
39 reactions.
The model file names no subsystems; reactions are grouped by the subsystem or pathway that their identifiers have in BiGG, VMH, KEGG or MetaCyc, so a group may be only a fragment of its pathway.

reaction | equation | compartment | EC | gene rule | PMID
rxn05329: (3R)-3-Hydroxybutanoyl-[acyl-carrier-protein] hydro-lyase | (R)-3-Hydroxybutanoyl-[acyl-carrier protein] <=> H2O + But-2-enoyl-[acyl-carrier protein] | cytosol | 4.2.1.58 | - | -
rxn05322: Butyryl-[acyl-carrier protein]:malonyl-CoA | NADH + H+ + But-2-enoyl-[acyl-carrier protein] => NAD + Butyryl-ACP | cytosol | 1.3.1.9, 2.3.1.86 | - | -
rxn05346: butyryl-[acyl-carrier protein]:malonyl-[acyl-carrier-protein] | H+ + Butyryl-ACP + Malonyl-acyl-carrierprotein- => CO2 + 3-Oxohexanoyl-[acp] + ACP | cytosol | 2.3.1.41, 2.3.1.85, 2.3.1.86, 2.3.1.179, 2.3.1.180 | - | -
rxn05337: (3R)-3-Hydroxyhexanoyl-[acyl-carrier-protein]:NADP+ oxidoreductase | NADPH + H+ + 3-Oxohexanoyl-[acp] => NADP + D-3-Hydroxyhexanoyl-[acp] | cytosol | 1.1.1.100, 2.3.1.85, 2.3.1.86 | - | -
rxn05330: (3R)-3-Hydroxybutanoyl-[acyl-carrier-protein] hydro-lyase | D-3-Hydroxyhexanoyl-[acp] <=> H2O + (2E)-Hexenoyl-[acp] | cytosol | 2.3.1.85, 2.3.1.86, 4.2.1.58 | - | -
rxn05326: Hexanoyl-[acyl-carrier protein]:malonyl-CoA | NADH + H+ + (2E)-Hexenoyl-[acp] => NAD + Hexanoyl-ACP | cytosol | 1.3.1.9, 2.3.1.86 | - | -
rxn05350: hexanoyl-[acyl-carrier protein]:malonyl-[acyl-carrier-protein] | H+ + Hexanoyl-ACP + Malonyl-acyl-carrierprotein- => CO2 + 3-oxooctanoyl-acp + ACP | cytosol | 2.3.1.41, 2.3.1.85, 2.3.1.86, 2.3.1.179, 2.3.1.180 | - | -
rxn05341: (3R)-3-Hydroxyoctanoyl-[acyl-carrier-protein]:NADP+ oxidoreductase | NADPH + H+ + 3-oxooctanoyl-acp => NADP + (R)-3-Hydroxyoctanoyl-[acyl-carrier protein] | cytosol | 1.1.1.100, 2.3.1.85, 2.3.1.86 | - | -
rxn05334: (3R)-3-Hydroxybutanoyl-[acyl-carrier-protein] hydro-lyase | (R)-3-Hydroxyoctanoyl-[acyl-carrier protein] <=> H2O + (2E)-Octenoyl-[acp] | cytosol | 2.3.1.85, 2.3.1.86, 4.2.1.58, 4.2.1.59, 4.2.1.61 | - | -
rxn05325: Octanoyl-[acyl-carrier protein]:malonyl-CoA | NADH + H+ + (2E)-Octenoyl-[acp] => NAD + Octanoyl-ACP | cytosol | 1.3.1.9, 2.3.1.86 | - | -
rxn05343: Octanoyl-[acyl-carrier protein]:malonyl-[acyl-carrier-protein] | H+ + Octanoyl-ACP + Malonyl-acyl-carrierprotein- => CO2 + 3-oxodecanoyl-acp + ACP | cytosol | 2.3.1.41, 2.3.1.85, 2.3.1.86, 2.3.1.179, 2.3.1.180 | - | -
rxn05338: (3R)-3-Hydroxydecanoyl-[acyl-carrier-protein]:NADP+ oxidoreductase | NADPH + H+ + 3-oxodecanoyl-acp => NADP + (R)-3-Hydroxydecanoyl-[acyl-carrier protein] | cytosol | 1.1.1.100, 2.3.1.85, 2.3.1.86 | - | -
rxn05333: (3R)-3-Hydroxybutanoyl-[acyl-carrier-protein] hydro-lyase | (R)-3-Hydroxydecanoyl-[acyl-carrier protein] <=> H2O + (2E)-Decenoyl-[acp] | cytosol | 2.3.1.85, 2.3.1.86, 4.2.1.58, 4.2.1.60, 4.2.1.61 | - | -
rxn05327: Decanoyl-[acyl-carrier protein]:malonyl-CoA | NADH + H+ + (2E)-Decenoyl-[acp] => NAD + Decanoyl-ACP | cytosol | 1.3.1.9, 2.3.1.86 | - | -
rxn05348: Decanoyl-[acyl-carrier protein]:malonyl-[acyl-carrier-protein] | H+ + Decanoyl-ACP + Malonyl-acyl-carrierprotein- => CO2 + 3-oxododecanoyl-acp + ACP | cytosol | 2.3.1.41, 2.3.1.85, 2.3.1.86, 2.3.1.179, 2.3.1.180 | - | -
rxn05340: (3R)-3-Hydroxydodecanoyl-[acyl-carrier-protein]:NADP+ oxidoreductase | NADPH + H+ + 3-oxododecanoyl-acp => NADP + D-3-Hydroxydodecanoyl-[acp] | cytosol | 1.1.1.100, 2.3.1.85, 2.3.1.86 | - | -
rxn05331: (3R)-3-Hydroxybutanoyl-[acyl-carrier-protein] hydro-lyase | D-3-Hydroxydodecanoyl-[acp] <=> H2O + (2E)-Dodecenoyl-[acp] | cytosol | 2.3.1.85, 2.3.1.86, 4.2.1.58, 4.2.1.60, 4.2.1.61 | - | -
rxn05324: Dodecanoyl-[acyl-carrier protein]:malonyl-CoA | NADH + H+ + (2E)-Dodecenoyl-[acp] => NAD + Dodecanoyl-ACP | cytosol | 1.3.1.9, 2.3.1.86 | - | -
rxn05345: dodecanoyl-[acyl-carrier-protein]:malonyl-[acyl-carrier-protein] | H+ + Dodecanoyl-ACP + Malonyl-acyl-carrierprotein- => CO2 + 3-oxotetradecanoyl-acp + ACP | cytosol | 2.3.1.41, 2.3.1.85, 2.3.1.86, 2.3.1.179, 2.3.1.180 | - | -
rxn05342: (3R)-3-Hydroxytetradecanoyl-[acyl-carrier-protein]:NADP+ | NADPH + H+ + 3-oxotetradecanoyl-acp => NADP + HMA | cytosol | 1.1.1.100, 2.3.1.85, 2.3.1.86 | - | -
rxn05335: (3R)-3-Hydroxypalmitoyl-[acyl-carrier-protein] hydro-lyase | HMA <=> H2O + (2E)-Tetradecenoyl-[acp] | cytosol | 2.3.1.85, 2.3.1.86, 4.2.1.61 | - | -
rxn05323: Tetradecanoyl-[acyl-carrier protein]:malonyl-CoA | NADH + H+ + (2E)-Tetradecenoyl-[acp] => NAD + Myristoyl-ACP | cytosol | 1.3.1.9, 2.3.1.86 | - | -
rxn05344: Tetradecanoyl-[acyl-carrier protein]:malonyl-[acyl-carrier-protein] | H+ + Myristoyl-ACP + Malonyl-acyl-carrierprotein- => CO2 + 3-oxohexadecanoyl-acp + ACP | cytosol | 2.3.1.41, 2.3.1.85, 2.3.1.86, 2.3.1.179, 2.3.1.180 | - | -
rxn05336: (3R)-3-Hydroxypalmitoyl-[acyl-carrier-protein]:NADP+ oxidoreductase | NADPH + H+ + 3-oxohexadecanoyl-acp => NADP + R-3-hydroxypalmitoyl-acyl-carrierprotein- | cytosol | 1.1.1.100, 2.3.1.85, 2.3.1.86 | - | -
rxn05332: (3R)-3-Hydroxypalmitoyl-[acyl-carrier-protein] hydro-lyase | R-3-hydroxypalmitoyl-acyl-carrierprotein- <=> H2O + (2E)-Hexadecenoyl-[acp] | cytosol | 2.3.1.85, 2.3.1.86, 4.2.1.61 | - | -
rxn05328: Hexadecanoyl-[acyl-carrier protein]:malonyl-CoA | NADH + H+ + (2E)-Hexadecenoyl-[acp] => NAD + hexadecanoyl-acp | cytosol | 1.3.1.9, 2.3.1.86 | - | -
rxn06033: Oleoyl-[acyl-carrier-protein] hydrolase | H2O + hexadecanoyl-acp => H+ + Palmitate + ACP | cytosol | 2.3.1.85, 3.1.2.14 | - | -
rxn00947: Palmitate:CoA ligase (AMP-forming) | ATP + CoA + H+ + Palmitate => PPi + AMP + Palmitoyl-CoA | cytosol | 6.2.1.3 | - | -
rxn05465: malonyl-ACP:[acyl-carrier-protein] transferase | Malonyl-CoA + ACP <=> CoA + Malonyl-acyl-carrierprotein- | cytosol | 2.3.1.0, 2.3.1.39, 2.3.1.85, 2.3.1.86 | - | -
rxn05347: Acyl-[acyl-carrier-protein]:malonyl-[acyl-carrier-protein] | H+ + Malonyl-acyl-carrierprotein- + Acetyl-ACP => CO2 + Acetoacetyl-ACP + ACP | cytosol | 2.3.1.41, 2.3.1.85, 2.3.1.86, 2.3.1.179, 2.3.1.180 | - | -
rxn05339: (3R)-3-Hydroxybutanoyl-[acyl-carrier protein]:NADP+ oxidoreductase | NADP + (R)-3-Hydroxybutanoyl-[acyl-carrier protein] <=> NADPH + H+ + Acetoacetyl-ACP | cytosol | 1.1.1.100, 2.3.1.85, 2.3.1.86 | - | -
rxn08434: fatty-acyl-ACP hydrolase | H2O + Myristoyl-ACP => H+ + Myristic acid + ACP | cytosol | 3.1.2.14 | - | -
rxn06556: Dodecanoyl-[acyl-carrier-protein] hydrolase | H2O + Dodecanoyl-ACP => H+ + ddca + ACP | cytosol | 3.1.2.21, 3.1.2.14 | - | -
rxn08433: fatty-acyl-ACP hydrolase | H2O + Decanoyl-ACP => H+ + Decanoate + ACP | cytosol | 3.1.2.14, 3.1.2.- | - | -
rxn08438: fatty-acyl-ACP hydrolase | H2O + Octanoyl-ACP => H+ + octanoate + ACP | cytosol | 3.1.2.14, 3.1.2.- | - | -
rxn06251: Oleoyl-[acyl-carrier-protein] hydrolase | H2O + Octadecenoyl-ACP => H+ + Oleate + ACP | cytosol | 3.1.2.14 | - | -
rxn07577: 3oxoacyl-acp reductase (c18:0) | NADPH + H+ + 3-Oxostearoyl-[acp] => NADP + 3-Hydroxystearoyl-[acp] | cytosol | 1.1.1.100 | - | -
rxn07578: 3hydroxyacyl-acp dehydratase (c18:0) | H2O + (2E)-Octadecenoyl-[acp] => 3-Hydroxystearoyl-[acp] | cytosol | 4.2.1.- | - | -
rxn09456: fatty-acyl-ACP hydrolase | H2O + Octadecanoyl-ACP => H+ + ocdca + ACP | cytosol | 3.1.2.14 | - | -